Cardiolipin Biosynthesis CL(18:1(9Z)/18:1(9Z)/20:5(5Z,8Z,11Z,14Z,17Z)/20:3(11Z,14Z,17Z)) (SMP0652872)

Organism: Rattus norvegicus
Category: Metabolite Pathway / Metabolic

Description:
Cardiolipin (CL) is an important component of the inner mitochondrial membrane where it constitutes about 20% of the total lipid composition. It is essential for the optimal function of numerous enzymes that are involved in mitochondrial energy metabolism (Wikipedia). Cardiolipin biosynthesis occurs mainly in the mitochondria, but there also exists an alternative synthesis route for CDP-diacylglycerol that takes place in the endoplasmic reticulum. This second route may supplement this pathway. All membrane-localized enzymes are coloured dark green in the image. First, dihydroxyacetone phosphate (or glycerone phosphate) from glycolysis is used by the cytosolic enzyme glycerol-3-phosphate dehydrogenase [NAD(+)] to synthesize sn-glycerol 3-phosphate. Second, the mitochondrial outer membrane enzyme glycerol-3-phosphate acyltransferase esterifies an acyl-group to the sn-1 position of sn-glycerol 3-phosphate to form 1-acyl-sn-glycerol 3-phosphate (lysophosphatidic acid or LPA). Third, the enzyme 1-acyl-sn-glycerol-3-phosphate acyltransferase converts LPA into phosphatidic acid (PA or 1,2-diacyl-sn-glycerol 3-phosphate) by esterifying an acyl-group to the sn-2 position of the glycerol backbone. PA is then transferred to the inner mitochondrial membrane to continue cardiolipin synthesis. Fourth, magnesium-dependent phosphatidate cytidylyltransferase catalyzes the conversion of PA into CDP-diacylglycerol. Fifth, CDP-diacylglycerol--glycerol-3-phosphate 3-phosphatidyltransferase synthesizes phosphatidylglycerophosphate (PGP). Sixth, phosphatidylglycerophosphatase and protein-tyrosine phosphatase dephosphorylates PGP to form phosphatidylglycerol (PG). Last, cardiolipin synthase catalyzes the synthesis of cardiolipin by transferring a phosphatidyl group from a second CDP-diacylglycerol to PG. It requires a divalent metal cation cofactor.

References:
PMID 15057822, PMID 22673903, PMID 15489334, PMID 15632090